Staphylococcus_aureus_subsp._aureus_N315_SEED_model (yw595/SEED): Menaquinone and Phylloquinone Biosynthesis
Organism: Staphylococcus aureus subsp. aureus N315
8 reactions and 9 genes.

reaction | equation | compartment | EC | gene rule | PMID
Chorismate hydroxymutase | Chorismate ⇌ Isochorismate | cytosol | 5.4.4.2 | peg.923 | -
2-succinyl-5-enolpyruvyl-6-hydroxy-3-cyclohexene-1-carboxylate | 2-Oxoglutarate + H+ + Isochorismate → CO2 + 2-Succinyl-5-enolpyruvyl-6-hydroxy-3-cyclohexene-1-carboxylate | cytosol | 2.2.1.9 | peg.924 | -
2-succinyl-6-hydroxy-2,4-cyclohexadiene-1-carboxylate synthase | 2-Succinyl-5-enolpyruvyl-6-hydroxy-3-cyclohexene-1-carboxylate → Pyruvate + SHCHC | cytosol | 4.2.99.20 | peg.925 | -
O-succinylbenzoate-CoA synthase | SHCHC → H2O + Succinylbenzoate | cytosol | 4.2.1.- | peg.1665 | -
O-Succinylbenzoate:CoA ligase (AMP-forming) | ATP + CoA + H+ + Succinylbenzoate → PPi + AMP + Succinylbenzoyl-CoA | cytosol | 6.2.1.26 | peg.1666 | -
rxn05024 | H+ + Succinylbenzoyl-CoA → H2O + 1,4-Dihydroxy-2-naphthoyl-CoA | cytosol | 4.1.3.36 | peg.926 | -
rxn04673 | 1-4-Dihydroxy-2-naphthoate + Phytyl diphosphate → CO2 + PPi + H+ + Demethylphylloquinone | cytosol | 2.5.1.- | peg.922 | -
rxn04674 | S-Adenosyl-L-methionine + Demethylphylloquinone → S-Adenosyl-homocysteine + H+ + Vitamin K1 | cytosol | 2.1.1.- | (peg.1347) or (peg.264) | -